Reactions with no subsystem in an organism or community that the file does not name (part 37 of 106)
Subsystem of modelKMX_Glucoseoxidase (edkerk/pcSecYeastSpecies), a genome-scale metabolic model of an organism or community that the file does not name. It holds 17130 reactions and 738 genes.

8048. KLMA_80225_OG_M1_ER no real function4
   KLMA_80225_OG_M1_misf_G2 -> KLMA_80225_OG_M1_misf_G3  (endoplasmic reticulum)

8049. KLMA 80225 OG M1 GPImisfoldII
   KLMA_80225_OG_M1_misf_G3 -> KLMA_80225_OG_M1_misf_G4  (endoplasmic reticulum)

8050. KLMA_80225_OG_M1_Survaliancecplx formation of misfoled protein_Yos9p_Hrd3p_Hrd1p_Usa1p_Der1p
   KLMA_80225_OG_M1_misf_G4 -> KLMA_80225_OG_M1_misf_G5  (endoplasmic reticulum)

8051. KLMA_80225_degradation_misfolding_c
   KLMA 80225 misfolding -> KLMA 80225 subunit  (cytoplasm)

8052. r_KLMA_80225_subunit_degradation
   694 ATP + 694 H2O + KLMA 80225 subunit -> 694 H+ + 694 ADP + 694 phosphate + 46 L-glycine + 25 L-serine + 42 L-glutamate + 15 L-glutamine + 37 L-aspartate + 31 L-alanine + 20 L-asparagine + 19 L-arginine + 35 L-threonine + 3 L-cysteine + 12 L-tryptophan + 14 L-methionine + 47 L-leucine + 17 L-valine + 33 L-isoleucine + 37 L-lysine + 33 L-proline + 13 L-histidine + 28 L-phenylalanine + 28 L-tyrosine  (cytoplasm)

8053. KLMA 80225 OG M1 cycle accumulation
   KLMA_80225_OG_M1_misf -> KLMA_80225_OG_M1_misf2  (endoplasmic reticulum)

8054. KLMA 80225 OG M1 GLOG Golgi O linked manosylation I sec Kre2p ktr1p ktr3p complex
   3 GDP-alpha-D-mannose[Golgi] + KLMA 80225 OG M1[Golgi] -> 3 GDP[Golgi] + KLMA 80225 OG M1 GOG G1[Golgi]  (Golgi)

8055. KLMA 80225 OG M1 GLOG Golgi O linked manosylation II sec Mnn1p complex
   2 GDP-alpha-D-mannose[Golgi] + KLMA 80225 OG M1 GOG G1[Golgi] -> 2 GDP[Golgi] + KLMA 80225 OG M1 GOG G2[Golgi]  (Golgi)

8056. KLMA_80225_OG_M1_GOG_G2 Mature
   KLMA 80225 OG M1 GOG G2[Golgi] -> KLMA 80225 OG M1 GOG G2 mature[Golgi]  (Golgi)

8057. KLMA 80225 OG M1 GOG G2 mature transportFromGolgiToOthercompartment
   KLMA 80225 OG M1 GOG G2 mature[Golgi] -> KLMA 80225 folding[Golgi]  (Golgi)

8058. KLMA 80229 M9 ERAD2B
   KLMA_80229_M9_misf -> KLMA_80229_M9_misf_G1  (endoplasmic reticulum)

8059. KLMA 80229 M9 GPImisfoldII
   KLMA_80229_M9_misf_G3 -> KLMA_80229_M9_misf_G4  (endoplasmic reticulum)

8060. KLMA 80229 M9 sec Cue1p Ubc6p Ubc7p Hrd1p Hrd3p Der1p complex
   KLMA_80229_M9_misf_G4 -> KLMA_80229_M9_misf_G5  (endoplasmic reticulum)

8061. KLMA 80229 M9 ERADM2 sec Cue1p Ubc6p Ubc7p Doa10p complex
   KLMA_80229_M9_misf_G4 -> KLMA_80229_M9_misf_G5  (endoplasmic reticulum)

8062. KLMA_80229_degradation_misfolding_c
   KLMA 80229 misfolding -> KLMA 80229 subunit  (cytoplasm)

8063. r_KLMA_80229_subunit_degradation
   133 ATP + 133 H2O + KLMA 80229 subunit -> 133 H+ + 133 ADP + 133 phosphate + 5 L-glycine + 8 L-serine + L-glutamate + 5 L-glutamine + 2 L-aspartate + 6 L-alanine + 7 L-asparagine + 3 L-arginine + 2 L-threonine + L-cysteine + L-methionine + 18 L-leucine + 11 L-valine + 8 L-isoleucine + 5 L-lysine + 3 L-proline + 2 L-histidine + 14 L-phenylalanine + 2 L-tyrosine  (cytoplasm)

8064. KLMA 80229 M9 cycle accumulation
   KLMA_80229_M9_misf -> KLMA_80229_M9_misf2  (endoplasmic reticulum)

8065. KLMA 80229 M8 GLNG Golgi N linked glycosylation I sec Och1p complex
   GDP-alpha-D-mannose[Golgi] + KLMA 80229 M8[Golgi] -> GDP[Golgi] + KLMA 80229 M8 GNG G1[Golgi]  (Golgi)

8066. KLMA 80229 M8 GLNG Golgi N linked glycosylation II sec MPOLI complex
   GDP-alpha-D-mannose[Golgi] + KLMA 80229 M8 GNG G1[Golgi] -> GDP[Golgi] + KLMA 80229 M8 GNG G2[Golgi]  (Golgi)

8067. KLMA 80229 M8 GLNG Golgi N linked glycosylation III sec MPoLII complex
   7.8 GDP-alpha-D-mannose[Golgi] + KLMA 80229 M8 GNG G2[Golgi] -> 7.8 GDP[Golgi] + KLMA 80229 M8 GNG G3[Golgi]  (Golgi)

8068. KLMA 80229 M8 GLNG Golgi N linked glycosylation II sec Mnn1p Mnn2p Mnn5p complex
   GDP-alpha-D-mannose[Golgi] + KLMA 80229 M8 GNG G3[Golgi] -> GDP[Golgi] + KLMA 80229 M8 GNG G4[Golgi]  (Golgi)

8069. KLMA_80229_M8_GNG_G4 Mature
   KLMA 80229 M8 GNG G4[Golgi] -> KLMA 80229 M8 GNG G4 mature[Golgi]  (Golgi)

8070. KLMA_80233 folding into vm
   KLMA_80233_peptide -> KLMA_80233_folding  (vacuolar membrane)

8071. KLMA_80233 Misfolding
   KLMA_80233_folding -> KLMA_80233_misfolding  (vacuolar membrane)

8072. KLMA_80233 Misfolding
   KLMA_80233_misfolding -> KLMA_80233_subunit  (vacuolar membrane)

8073. KLMA 80235 GPI G6 ERAD2B
   KLMA_80235_GPI_G6_misf -> KLMA_80235_GPI_G6_misf_G1  (endoplasmic reticulum)

8074. KLMA_80235_GPI_G6_ER no real function3
   KLMA_80235_GPI_G6_misf_G1 -> KLMA_80235_GPI_G6_misf_G2  (endoplasmic reticulum)

8075. KLMA_80235_GPI_G6_ER no real function4
   KLMA_80235_GPI_G6_misf_G2 -> KLMA_80235_GPI_G6_misf_G3  (endoplasmic reticulum)

8076. KLMA_80235_GPI_G6_Survaliancecplx formation of misfoled protein_Yos9p_Hrd3p_Hrd1p_Usa1p_Der1p
   KLMA_80235_GPI_G6_misf_G4 -> KLMA_80235_GPI_G6_misf_G5  (endoplasmic reticulum)

8077. KLMA 80235 GPI G6 ERAD sec Dsk2p Rad23p Uba1p complex
   KLMA 80235 GPI G6 misf G6 -> KLMA 80235 misfolding  (cytoplasm)

8078. KLMA_80235_degradation_misfolding_c
   KLMA 80235 misfolding -> KLMA 80235 subunit  (cytoplasm)

8079. r_KLMA_80235_subunit_degradation
   339 ATP + 339 H2O + KLMA 80235 subunit -> 339 H+ + 339 ADP + 339 phosphate + 7 L-glycine + 19 L-serine + 27 L-glutamate + 25 L-glutamine + 14 L-aspartate + 14 L-alanine + 18 L-asparagine + 13 L-arginine + 17 L-threonine + L-cysteine + 5 L-methionine + 23 L-leucine + 15 L-valine + 24 L-isoleucine + 16 L-lysine + 5 L-proline + 9 L-histidine + 5 L-phenylalanine + 5 L-tyrosine  (cytoplasm)

8080. KLMA 80235 GPI G6 cycle accumulation
   KLMA_80235_GPI_G6_misf -> KLMA_80235_GPI_G6_misf2  (endoplasmic reticulum)

8081. KLMA_80235_GPI_G6 Mature
   KLMA 80235 GPI G6[Golgi] -> KLMA 80235 GPI G6 mature[Golgi]  (Golgi)

8082. KLMA_80238_ERAD2B
   KLMA_80238_misf -> KLMA_80238_misf_G1  (endoplasmic reticulum)

8083. KLMA_80238_ER no real function3
   KLMA_80238_misf_G1 -> KLMA_80238_misf_G2  (endoplasmic reticulum)

8084. KLMA_80238_ER no real function4
   KLMA_80238_misf_G2 -> KLMA_80238_misf_G3  (endoplasmic reticulum)

8085. KLMA 80238 GPImisfoldII
   KLMA_80238_misf_G3 -> KLMA_80238_misf_G4  (endoplasmic reticulum)

8086. KLMA_80238_Survaliancecplx formation of misfoled protein_Yos9p_Hrd3p_Hrd1p_Usa1p_Der1p
   KLMA_80238_misf_G4 -> KLMA_80238_misf_G5  (endoplasmic reticulum)

8087. KLMA 80238 ERAD sec Dsk2p Rad23p Uba1p complex
   KLMA 80238 misf G6 -> KLMA 80238 misfolding  (cytoplasm)

8088. KLMA_80238_degradation_misfolding_c
   KLMA 80238 misfolding -> KLMA 80238 subunit  (cytoplasm)

8089. r_KLMA_80238_subunit_degradation
   373 ATP + 373 H2O + KLMA 80238 subunit -> 373 H+ + 373 ADP + 373 phosphate + 20 L-glycine + 21 L-serine + 17 L-glutamate + 11 L-glutamine + 25 L-aspartate + 15 L-alanine + 15 L-asparagine + 11 L-arginine + 14 L-threonine + 5 L-cysteine + 7 L-tryptophan + 7 L-methionine + 18 L-leucine + 17 L-valine + 10 L-isoleucine + 21 L-lysine + 24 L-proline + 7 L-histidine + 14 L-phenylalanine + 9 L-tyrosine  (cytoplasm)

8090. KLMA_80238_cycle_accumulation
   KLMA_80238_misf -> KLMA_80238_misf2  (endoplasmic reticulum)

8091. KLMA_80238 Mature
   KLMA_80238[Golgi] -> KLMA 80238 mature[Golgi]  (Golgi)

8092. KLMA_80273_ERAD2B
   KLMA_80273_misf -> KLMA_80273_misf_G1  (endoplasmic reticulum)

8093. KLMA_80273_ER no real function3
   KLMA_80273_misf_G1 -> KLMA_80273_misf_G2  (endoplasmic reticulum)

8094. KLMA_80273_ER no real function4
   KLMA_80273_misf_G2 -> KLMA_80273_misf_G3  (endoplasmic reticulum)

8095. KLMA 80273 GPImisfoldII
   KLMA_80273_misf_G3 -> KLMA_80273_misf_G4  (endoplasmic reticulum)

8096. KLMA_80273_Survaliancecplx formation of misfoled protein_Yos9p_Hrd3p_Hrd1p_Usa1p_Der1p
   KLMA_80273_misf_G4 -> KLMA_80273_misf_G5  (endoplasmic reticulum)

8097. KLMA 80273 ERAD sec Dsk2p Rad23p Uba1p complex
   KLMA 80273 misf G6 -> KLMA 80273 misfolding  (cytoplasm)

8098. KLMA_80273_degradation_misfolding_c
   KLMA 80273 misfolding -> KLMA 80273 subunit  (cytoplasm)

8099. r_KLMA_80273_subunit_degradation
   743 ATP + 743 H2O + KLMA 80273 subunit -> 743 H+ + 743 ADP + 743 phosphate + 47 L-glycine + 49 L-serine + 23 L-glutamate + 19 L-glutamine + 23 L-aspartate + 45 L-alanine + 21 L-asparagine + 18 L-arginine + 40 L-threonine + 9 L-cysteine + 7 L-tryptophan + 19 L-methionine + 53 L-leucine + 40 L-valine + 49 L-isoleucine + 27 L-lysine + 20 L-proline + 9 L-histidine + 38 L-phenylalanine + 17 L-tyrosine  (cytoplasm)

8100. KLMA_80273_cycle_accumulation
   KLMA_80273_misf -> KLMA_80273_misf2  (endoplasmic reticulum)

8101. KLMA_80273 Mature
   KLMA_80273[Golgi] -> KLMA 80273 mature[Golgi]  (Golgi)

8102. KLMA 80276 M9 ERAD2B
   KLMA_80276_M9_misf -> KLMA_80276_M9_misf_G1  (endoplasmic reticulum)

8103. KLMA 80276 M9 GPImisfoldII
   KLMA_80276_M9_misf_G3 -> KLMA_80276_M9_misf_G4  (endoplasmic reticulum)

8104. KLMA_80276_M9_Survaliancecplx formation of misfoled protein_Yos9p_Hrd3p_Hrd1p_Usa1p_Der1p
   KLMA_80276_M9_misf_G4 -> KLMA_80276_M9_misf_G5  (endoplasmic reticulum)

8105. KLMA_80276_degradation_misfolding_c
   KLMA 80276 misfolding -> KLMA 80276 subunit  (cytoplasm)

8106. r_KLMA_80276_subunit_degradation
   539 ATP + 539 H2O + KLMA 80276 subunit -> 539 H+ + 539 ADP + 539 phosphate + 29 L-glycine + 28 L-serine + 18 L-glutamate + 11 L-glutamine + 16 L-aspartate + 16 L-alanine + 18 L-asparagine + 14 L-arginine + 22 L-threonine + 10 L-cysteine + 11 L-tryptophan + 10 L-methionine + 67 L-leucine + 19 L-valine + 30 L-isoleucine + 20 L-lysine + 18 L-proline + 8 L-histidine + 23 L-phenylalanine + 28 L-tyrosine  (cytoplasm)

8107. KLMA 80276 M9 cycle accumulation
   KLMA_80276_M9_misf -> KLMA_80276_M9_misf2  (endoplasmic reticulum)

8108. KLMA 80276 M8 GLNG Golgi N linked glycosylation I sec Och1p complex
   3 GDP-alpha-D-mannose[Golgi] + KLMA 80276 M8[Golgi] -> 3 GDP[Golgi] + KLMA 80276 M8 GNG G1[Golgi]  (Golgi)

8109. KLMA 80276 M8 GLNG Golgi N linked glycosylation II sec MPOLI complex
   3 GDP-alpha-D-mannose[Golgi] + KLMA 80276 M8 GNG G1[Golgi] -> 3 GDP[Golgi] + KLMA 80276 M8 GNG G2[Golgi]  (Golgi)

8110. KLMA 80276 M8 GLNG Golgi N linked glycosylation III sec MPoLII complex
   23.4 GDP-alpha-D-mannose[Golgi] + KLMA 80276 M8 GNG G2[Golgi] -> 23.4 GDP[Golgi] + KLMA 80276 M8 GNG G3[Golgi]  (Golgi)

8111. KLMA 80276 M8 GLNG Golgi N linked glycosylation II sec Mnn1p Mnn2p Mnn5p complex
   3 GDP-alpha-D-mannose[Golgi] + KLMA 80276 M8 GNG G3[Golgi] -> 3 GDP[Golgi] + KLMA 80276 M8 GNG G4[Golgi]  (Golgi)

8112. KLMA_80276_M8_GNG_G4 Mature
   KLMA 80276 M8 GNG G4[Golgi] -> KLMA 80276 M8 GNG G4 mature[Golgi]  (Golgi)

8113. KLMA 80292 M9 ERAD2B
   KLMA_80292_M9_misf -> KLMA_80292_M9_misf_G1  (endoplasmic reticulum)

8114. KLMA 80292 M9 GPImisfoldII
   KLMA_80292_M9_misf_G3 -> KLMA_80292_M9_misf_G4  (endoplasmic reticulum)

8115. KLMA 80292 M9 sec Cue1p Ubc6p Ubc7p Hrd1p Hrd3p Der1p complex
   KLMA_80292_M9_misf_G4 -> KLMA_80292_M9_misf_G5  (endoplasmic reticulum)

8116. KLMA 80292 M9 ERADM2 sec Cue1p Ubc6p Ubc7p Doa10p complex
   KLMA_80292_M9_misf_G4 -> KLMA_80292_M9_misf_G5  (endoplasmic reticulum)

8117. KLMA_80292_degradation_misfolding_c
   KLMA 80292 misfolding -> KLMA 80292 subunit  (cytoplasm)

8118. r_KLMA_80292_subunit_degradation
   642 ATP + 642 H2O + KLMA 80292 subunit -> 642 H+ + 642 ADP + 642 phosphate + 29 L-glycine + 35 L-serine + 25 L-glutamate + 19 L-glutamine + 26 L-aspartate + 29 L-alanine + 12 L-asparagine + 21 L-arginine + 21 L-threonine + 7 L-cysteine + 14 L-tryptophan + 11 L-methionine + 52 L-leucine + 44 L-valine + 33 L-isoleucine + 35 L-lysine + 24 L-proline + 11 L-histidine + 24 L-phenylalanine + 23 L-tyrosine  (cytoplasm)

8119. KLMA 80292 M9 cycle accumulation
   KLMA_80292_M9_misf -> KLMA_80292_M9_misf2  (endoplasmic reticulum)

8120. KLMA 80292 M8 GLNG Golgi N linked glycosylation I sec Och1p complex
   GDP-alpha-D-mannose[Golgi] + KLMA 80292 M8[Golgi] -> GDP[Golgi] + KLMA 80292 M8 GNG G1[Golgi]  (Golgi)

8121. KLMA 80292 M8 GLNG Golgi N linked glycosylation II sec MPOLI complex
   GDP-alpha-D-mannose[Golgi] + KLMA 80292 M8 GNG G1[Golgi] -> GDP[Golgi] + KLMA 80292 M8 GNG G2[Golgi]  (Golgi)

8122. KLMA 80292 M8 GLNG Golgi N linked glycosylation III sec MPoLII complex
   7.8 GDP-alpha-D-mannose[Golgi] + KLMA 80292 M8 GNG G2[Golgi] -> 7.8 GDP[Golgi] + KLMA 80292 M8 GNG G3[Golgi]  (Golgi)

8123. KLMA 80292 M8 GLNG Golgi N linked glycosylation II sec Mnn1p Mnn2p Mnn5p complex
   GDP-alpha-D-mannose[Golgi] + KLMA 80292 M8 GNG G3[Golgi] -> GDP[Golgi] + KLMA 80292 M8 GNG G4[Golgi]  (Golgi)

8124. KLMA_80292_M8_GNG_G4 Mature
   KLMA 80292 M8 GNG G4[Golgi] -> KLMA 80292 M8 GNG G4 mature[Golgi]  (Golgi)

8125. KLMA_80292_M8_GNG_G4_mature_GLER3_final demand
   KLMA_80292_mature -> KLMA_80292_folding  (endoplasmic reticulum)

8126. KLMA_80296 folding into m
   KLMA 80296 peptide -> KLMA 80296 folding  (mitochondrion)

8127. KLMA_80296 Misfolding
   KLMA 80296 folding -> KLMA 80296 misfolding  (mitochondrion)

8128. KLMA_80296 Misfolding
   KLMA 80296 misfolding -> KLMA 80296 subunit  (mitochondrion)

8129. KLMA 80322 OG M1 ERAD2B
   KLMA_80322_OG_M1_misf -> KLMA_80322_OG_M1_misf_G1  (endoplasmic reticulum)

8130. KLMA_80322_OG_M1_ER no real function3
   KLMA_80322_OG_M1_misf_G1 -> KLMA_80322_OG_M1_misf_G2  (endoplasmic reticulum)

8131. KLMA_80322_OG_M1_ER no real function4
   KLMA_80322_OG_M1_misf_G2 -> KLMA_80322_OG_M1_misf_G3  (endoplasmic reticulum)

8132. KLMA 80322 OG M1 GPImisfoldII
   KLMA_80322_OG_M1_misf_G3 -> KLMA_80322_OG_M1_misf_G4  (endoplasmic reticulum)

8133. KLMA_80322_OG_M1_Survaliancecplx formation of misfoled protein_Yos9p_Hrd3p_Hrd1p_Usa1p_Der1p
   KLMA_80322_OG_M1_misf_G4 -> KLMA_80322_OG_M1_misf_G5  (endoplasmic reticulum)

8134. KLMA_80322_degradation_misfolding_c
   KLMA 80322 misfolding -> KLMA 80322 subunit  (cytoplasm)

8135. r_KLMA_80322_subunit_degradation
   53 ATP + 53 H2O + KLMA 80322 subunit -> 53 H+ + 53 ADP + 53 phosphate + 2 L-glycine + 2 L-serine + 5 L-alanine + 2 L-asparagine + 2 L-arginine + 2 L-tryptophan + 3 L-methionine + 4 L-leucine + 3 L-valine + 3 L-isoleucine + 3 L-lysine + 4 L-proline + L-histidine + 3 L-phenylalanine + 3 L-tyrosine  (cytoplasm)

8136. KLMA 80322 OG M1 cycle accumulation
   KLMA_80322_OG_M1_misf -> KLMA_80322_OG_M1_misf2  (endoplasmic reticulum)

8137. KLMA 80322 OG M1 GLOG Golgi O linked manosylation I sec Kre2p ktr1p ktr3p complex
   3 GDP-alpha-D-mannose[Golgi] + KLMA 80322 OG M1[Golgi] -> 3 GDP[Golgi] + KLMA 80322 OG M1 GOG G1[Golgi]  (Golgi)

8138. KLMA 80322 OG M1 GLOG Golgi O linked manosylation II sec Mnn1p complex
   2 GDP-alpha-D-mannose[Golgi] + KLMA 80322 OG M1 GOG G1[Golgi] -> 2 GDP[Golgi] + KLMA 80322 OG M1 GOG G2[Golgi]  (Golgi)

8139. KLMA_80322_OG_M1_GOG_G2 Mature
   KLMA 80322 OG M1 GOG G2[Golgi] -> KLMA 80322 OG M1 GOG G2 mature[Golgi]  (Golgi)

8140. KLMA_80336 folding into m
   KLMA 80336 peptide -> KLMA 80336 folding  (mitochondrion)

8141. KLMA_80336 Misfolding
   KLMA 80336 folding -> KLMA 80336 misfolding  (mitochondrion)

8142. KLMA_80336 Misfolding
   KLMA 80336 misfolding -> KLMA 80336 subunit  (mitochondrion)

8143. KLMA 80337 GPI G6 ERAD2B
   KLMA_80337_GPI_G6_misf -> KLMA_80337_GPI_G6_misf_G1  (endoplasmic reticulum)

8144. KLMA_80337_GPI_G6_ER no real function3
   KLMA_80337_GPI_G6_misf_G1 -> KLMA_80337_GPI_G6_misf_G2  (endoplasmic reticulum)

8145. KLMA_80337_GPI_G6_ER no real function4
   KLMA_80337_GPI_G6_misf_G2 -> KLMA_80337_GPI_G6_misf_G3  (endoplasmic reticulum)

8146. KLMA 80337 GPI G6 sec Cue1p Ubc6p Ubc7p Hrd1p Hrd3p Der1p complex
   KLMA_80337_GPI_G6_misf_G4 -> KLMA_80337_GPI_G6_misf_G5  (endoplasmic reticulum)

8147. KLMA 80337 GPI G6 ERADM2 sec Cue1p Ubc6p Ubc7p Doa10p complex
   KLMA_80337_GPI_G6_misf_G4 -> KLMA_80337_GPI_G6_misf_G5  (endoplasmic reticulum)

8148. KLMA 80337 GPI G6 ERAD sec Dsk2p Rad23p Uba1p complex
   KLMA 80337 GPI G6 misf G6 -> KLMA 80337 misfolding  (cytoplasm)

8149. KLMA_80337_degradation_misfolding_c
   KLMA 80337 misfolding -> KLMA 80337 subunit  (cytoplasm)

8150. r_KLMA_80337_subunit_degradation
   114 ATP + 114 H2O + KLMA 80337 subunit -> 114 H+ + 114 ADP + 114 phosphate + 7 L-glycine + 9 L-serine + 2 L-glutamate + 5 L-glutamine + 3 L-aspartate + 10 L-alanine + 3 L-asparagine + 4 L-arginine + 3 L-threonine + 2 L-methionine + 10 L-leucine + 10 L-valine + 3 L-isoleucine + 8 L-lysine + 3 L-proline + L-histidine + 5 L-phenylalanine + L-tyrosine  (cytoplasm)

8151. KLMA 80337 GPI G6 cycle accumulation
   KLMA_80337_GPI_G6_misf -> KLMA_80337_GPI_G6_misf2  (endoplasmic reticulum)

8152. KLMA_80337_GPI_G6 Mature
   KLMA 80337 GPI G6[Golgi] -> KLMA 80337 GPI G6 mature[Golgi]  (Golgi)

8153. KLMA_80375 folding into m
   KLMA 80375 peptide -> KLMA 80375 folding  (mitochondrion)

8154. KLMA_80375 Misfolding
   KLMA 80375 folding -> KLMA 80375 misfolding  (mitochondrion)

8155. KLMA_80375 Misfolding
   KLMA 80375 misfolding -> KLMA 80375 subunit  (mitochondrion)

8156. KLMA 80379 M9 ERAD2B
   KLMA_80379_M9_misf -> KLMA_80379_M9_misf_G1  (endoplasmic reticulum)

8157. KLMA 80379 M9 GPImisfoldII
   KLMA_80379_M9_misf_G3 -> KLMA_80379_M9_misf_G4  (endoplasmic reticulum)

8158. KLMA 80379 M9 sec Cue1p Ubc6p Ubc7p Hrd1p Hrd3p Der1p complex
   KLMA_80379_M9_misf_G4 -> KLMA_80379_M9_misf_G5  (endoplasmic reticulum)

8159. KLMA 80379 M9 ERADM2 sec Cue1p Ubc6p Ubc7p Doa10p complex
   KLMA_80379_M9_misf_G4 -> KLMA_80379_M9_misf_G5  (endoplasmic reticulum)

8160. KLMA_80379_degradation_misfolding_c
   KLMA 80379 misfolding -> KLMA 80379 subunit  (cytoplasm)

8161. r_KLMA_80379_subunit_degradation
   582 ATP + 582 H2O + KLMA 80379 subunit -> 582 H+ + 582 ADP + 582 phosphate + 13 L-glycine + 30 L-serine + 18 L-glutamate + 13 L-glutamine + 10 L-aspartate + 32 L-alanine + 18 L-asparagine + 16 L-arginine + 25 L-threonine + 8 L-cysteine + 13 L-tryptophan + 16 L-methionine + 56 L-leucine + 45 L-valine + 29 L-isoleucine + 20 L-lysine + 23 L-proline + 10 L-histidine + 28 L-phenylalanine + 26 L-tyrosine  (cytoplasm)

8162. KLMA 80379 M9 cycle accumulation
   KLMA_80379_M9_misf -> KLMA_80379_M9_misf2  (endoplasmic reticulum)

8163. KLMA 80379 M8 GLNG Golgi N linked glycosylation I sec Och1p complex
   GDP-alpha-D-mannose[Golgi] + KLMA 80379 M8[Golgi] -> GDP[Golgi] + KLMA 80379 M8 GNG G1[Golgi]  (Golgi)

8164. KLMA 80379 M8 GLNG Golgi N linked glycosylation II sec MPOLI complex
   GDP-alpha-D-mannose[Golgi] + KLMA 80379 M8 GNG G1[Golgi] -> GDP[Golgi] + KLMA 80379 M8 GNG G2[Golgi]  (Golgi)

8165. KLMA 80379 M8 GLNG Golgi N linked glycosylation III sec MPoLII complex
   7.8 GDP-alpha-D-mannose[Golgi] + KLMA 80379 M8 GNG G2[Golgi] -> 7.8 GDP[Golgi] + KLMA 80379 M8 GNG G3[Golgi]  (Golgi)

8166. KLMA 80379 M8 GLNG Golgi N linked glycosylation II sec Mnn1p Mnn2p Mnn5p complex
   GDP-alpha-D-mannose[Golgi] + KLMA 80379 M8 GNG G3[Golgi] -> GDP[Golgi] + KLMA 80379 M8 GNG G4[Golgi]  (Golgi)

8167. KLMA_80379_M8_GNG_G4 Mature
   KLMA 80379 M8 GNG G4[Golgi] -> KLMA 80379 M8 GNG G4 mature[Golgi]  (Golgi)

8168. KLMA_80389_ERAD2B
   KLMA_80389_misf -> KLMA_80389_misf_G1  (endoplasmic reticulum)

8169. KLMA_80389_ER no real function3
   KLMA_80389_misf_G1 -> KLMA_80389_misf_G2  (endoplasmic reticulum)

8170. KLMA_80389_ER no real function4
   KLMA_80389_misf_G2 -> KLMA_80389_misf_G3  (endoplasmic reticulum)

8171. KLMA 80389 GPImisfoldII
   KLMA_80389_misf_G3 -> KLMA_80389_misf_G4  (endoplasmic reticulum)

8172. KLMA_80389_Survaliancecplx formation of misfoled protein_Yos9p_Hrd3p_Hrd1p_Usa1p_Der1p
   KLMA_80389_misf_G4 -> KLMA_80389_misf_G5  (endoplasmic reticulum)

8173. KLMA 80389 ERAD sec Dsk2p Rad23p Uba1p complex
   KLMA 80389 misf G6 -> KLMA 80389 misfolding  (cytoplasm)

8174. KLMA_80389_degradation_misfolding_c
   KLMA 80389 misfolding -> KLMA 80389 subunit  (cytoplasm)

8175. r_KLMA_80389_subunit_degradation
   733 ATP + 733 H2O + KLMA 80389 subunit -> 733 H+ + 733 ADP + 733 phosphate + 43 L-glycine + 40 L-serine + 22 L-glutamate + 12 L-glutamine + 16 L-aspartate + 43 L-alanine + 30 L-asparagine + 14 L-arginine + 43 L-threonine + 15 L-cysteine + 8 L-tryptophan + 22 L-methionine + 55 L-leucine + 34 L-valine + 46 L-isoleucine + 30 L-lysine + 18 L-proline + 6 L-histidine + 49 L-phenylalanine + 19 L-tyrosine  (cytoplasm)

8176. KLMA_80389_cycle_accumulation
   KLMA_80389_misf -> KLMA_80389_misf2  (endoplasmic reticulum)

8177. KLMA_80389 Mature
   KLMA_80389[Golgi] -> KLMA 80389 mature[Golgi]  (Golgi)

8178. KLMA_80395 folding into m
   KLMA 80395 peptide -> KLMA 80395 folding  (mitochondrion)

8179. KLMA_80395 Misfolding
   KLMA 80395 folding -> KLMA 80395 misfolding  (mitochondrion)

8180. KLMA_80395 Misfolding
   KLMA 80395 misfolding -> KLMA 80395 subunit  (mitochondrion)

8181. KLMA_80408 folding into mm
   KLMA_80408_peptide -> KLMA_80408_folding  (mitochondrial membrane)

8182. KLMA_80408 Misfolding
   KLMA_80408_folding -> KLMA_80408_misfolding  (mitochondrial membrane)

8183. KLMA_80408 Misfolding
   KLMA_80408_misfolding -> KLMA_80408_subunit  (mitochondrial membrane)

8184. KLMA_80411_ERAD2B
   KLMA_80411_misf -> KLMA_80411_misf_G1  (endoplasmic reticulum)

8185. KLMA_80411_ER no real function3
   KLMA_80411_misf_G1 -> KLMA_80411_misf_G2  (endoplasmic reticulum)

8186. KLMA_80411_ER no real function4
   KLMA_80411_misf_G2 -> KLMA_80411_misf_G3  (endoplasmic reticulum)

8187. KLMA 80411 GPImisfoldII
   KLMA_80411_misf_G3 -> KLMA_80411_misf_G4  (endoplasmic reticulum)

8188. KLMA_80411_Survaliancecplx formation of misfoled protein_Yos9p_Hrd3p_Hrd1p_Usa1p_Der1p
   KLMA_80411_misf_G4 -> KLMA_80411_misf_G5  (endoplasmic reticulum)

8189. KLMA 80411 ERAD sec Dsk2p Rad23p Uba1p complex
   KLMA 80411 misf G6 -> KLMA 80411 misfolding  (cytoplasm)

8190. KLMA_80411_degradation_misfolding_c
   KLMA 80411 misfolding -> KLMA 80411 subunit  (cytoplasm)

8191. r_KLMA_80411_subunit_degradation
   743 ATP + 743 H2O + KLMA 80411 subunit -> 743 H+ + 743 ADP + 743 phosphate + 40 L-glycine + 55 L-serine + 24 L-glutamate + 28 L-glutamine + 24 L-aspartate + 31 L-alanine + 41 L-asparagine + 21 L-arginine + 38 L-threonine + 4 L-cysteine + 9 L-tryptophan + 23 L-methionine + 40 L-leucine + 40 L-valine + 29 L-isoleucine + 19 L-lysine + 34 L-proline + 14 L-histidine + 32 L-phenylalanine + 27 L-tyrosine  (cytoplasm)

8192. KLMA_80411_cycle_accumulation
   KLMA_80411_misf -> KLMA_80411_misf2  (endoplasmic reticulum)

8193. KLMA_80411 Mature
   KLMA_80411[Golgi] -> KLMA 80411 mature[Golgi]  (Golgi)

8194. KLMA 80415 M9 ERAD2B
   KLMA_80415_M9_misf -> KLMA_80415_M9_misf_G1  (endoplasmic reticulum)

8195. KLMA 80415 M9 GPImisfoldII
   KLMA_80415_M9_misf_G3 -> KLMA_80415_M9_misf_G4  (endoplasmic reticulum)

8196. KLMA_80415_M9_Survaliancecplx formation of misfoled protein_Yos9p_Hrd3p_Hrd1p_Usa1p_Der1p
   KLMA_80415_M9_misf_G4 -> KLMA_80415_M9_misf_G5  (endoplasmic reticulum)

8197. KLMA_80415_degradation_misfolding_c
   KLMA 80415 misfolding -> KLMA 80415 subunit  (cytoplasm)

8198. r_KLMA_80415_subunit_degradation
   1705 ATP + 1705 H2O + KLMA 80415 subunit -> 1705 H+ + 1705 ADP + 1705 phosphate + 64 L-glycine + 125 L-serine + 76 L-glutamate + 44 L-glutamine + 64 L-aspartate + 94 L-alanine + 64 L-asparagine + 62 L-arginine + 77 L-threonine + 20 L-cysteine + 18 L-tryptophan + 30 L-methionine + 156 L-leucine + 77 L-valine + 110 L-isoleucine + 76 L-lysine + 36 L-proline + 15 L-histidine + 67 L-phenylalanine + 38 L-tyrosine  (cytoplasm)

8199. KLMA 80415 M9 cycle accumulation
   KLMA_80415_M9_misf -> KLMA_80415_M9_misf2  (endoplasmic reticulum)

8200. KLMA 80415 M8 GLNG Golgi N linked glycosylation I sec Och1p complex
   8 GDP-alpha-D-mannose[Golgi] + KLMA 80415 M8[Golgi] -> 8 GDP[Golgi] + KLMA 80415 M8 GNG G1[Golgi]  (Golgi)

8201. KLMA 80415 M8 GLNG Golgi N linked glycosylation II sec MPOLI complex
   8 GDP-alpha-D-mannose[Golgi] + KLMA 80415 M8 GNG G1[Golgi] -> 8 GDP[Golgi] + KLMA 80415 M8 GNG G2[Golgi]  (Golgi)

8202. KLMA 80415 M8 GLNG Golgi N linked glycosylation III sec MPoLII complex
   62.4 GDP-alpha-D-mannose[Golgi] + KLMA 80415 M8 GNG G2[Golgi] -> 62.4 GDP[Golgi] + KLMA 80415 M8 GNG G3[Golgi]  (Golgi)

8203. KLMA 80415 M8 GLNG Golgi N linked glycosylation II sec Mnn1p Mnn2p Mnn5p complex
   8 GDP-alpha-D-mannose[Golgi] + KLMA 80415 M8 GNG G3[Golgi] -> 8 GDP[Golgi] + KLMA 80415 M8 GNG G4[Golgi]  (Golgi)

8204. KLMA_80415_M8_GNG_G4 Mature
   KLMA 80415 M8 GNG G4[Golgi] -> KLMA 80415 M8 GNG G4 mature[Golgi]  (Golgi)

8205. KLMA_80416_ERAD2B
   KLMA_80416_misf -> KLMA_80416_misf_G1  (endoplasmic reticulum)

8206. KLMA_80416_ER no real function3
   KLMA_80416_misf_G1 -> KLMA_80416_misf_G2  (endoplasmic reticulum)

8207. KLMA_80416_ER no real function4
   KLMA_80416_misf_G2 -> KLMA_80416_misf_G3  (endoplasmic reticulum)

8208. KLMA 80416 GPImisfoldII
   KLMA_80416_misf_G3 -> KLMA_80416_misf_G4  (endoplasmic reticulum)

8209. KLMA_80416_Survaliancecplx formation of misfoled protein_Yos9p_Hrd3p_Hrd1p_Usa1p_Der1p
   KLMA_80416_misf_G4 -> KLMA_80416_misf_G5  (endoplasmic reticulum)

8210. KLMA 80416 ERAD sec Dsk2p Rad23p Uba1p complex
   KLMA 80416 misf G6 -> KLMA 80416 misfolding  (cytoplasm)

8211. KLMA_80416_degradation_misfolding_c
   KLMA 80416 misfolding -> KLMA 80416 subunit  (cytoplasm)

8212. r_KLMA_80416_subunit_degradation
   695 ATP + 695 H2O + KLMA 80416 subunit -> 695 H+ + 695 ADP + 695 phosphate + 43 L-glycine + 45 L-serine + 24 L-glutamate + 10 L-glutamine + 7 L-aspartate + 31 L-alanine + 26 L-asparagine + 10 L-arginine + 30 L-threonine + 10 L-cysteine + 7 L-tryptophan + 10 L-methionine + 64 L-leucine + 44 L-valine + 60 L-isoleucine + 21 L-lysine + 21 L-proline + 7 L-histidine + 44 L-phenylalanine + 22 L-tyrosine  (cytoplasm)

8213. KLMA_80416_cycle_accumulation
   KLMA_80416_misf -> KLMA_80416_misf2  (endoplasmic reticulum)

8214. KLMA_80416 Mature
   KLMA_80416[Golgi] -> KLMA 80416 mature[Golgi]  (Golgi)

8215. KLMA_80427_ERAD2B
   KLMA_80427_misf -> KLMA_80427_misf_G1  (endoplasmic reticulum)

8216. KLMA_80427_ER no real function3
   KLMA_80427_misf_G1 -> KLMA_80427_misf_G2  (endoplasmic reticulum)

8217. KLMA_80427_ER no real function4
   KLMA_80427_misf_G2 -> KLMA_80427_misf_G3  (endoplasmic reticulum)

8218. KLMA 80427 GPImisfoldII
   KLMA_80427_misf_G3 -> KLMA_80427_misf_G4  (endoplasmic reticulum)

8219. KLMA_80427_Survaliancecplx formation of misfoled protein_Yos9p_Hrd3p_Hrd1p_Usa1p_Der1p
   KLMA_80427_misf_G4 -> KLMA_80427_misf_G5  (endoplasmic reticulum)

8220. KLMA 80427 ERAD sec Dsk2p Rad23p Uba1p complex
   KLMA 80427 misf G6 -> KLMA 80427 misfolding  (cytoplasm)

8221. KLMA_80427_degradation_misfolding_c
   KLMA 80427 misfolding -> KLMA 80427 subunit  (cytoplasm)

8222. r_KLMA_80427_subunit_degradation
   674 ATP + 674 H2O + KLMA 80427 subunit -> 674 H+ + 674 ADP + 674 phosphate + 50 L-glycine + 43 L-serine + 19 L-glutamate + 7 L-glutamine + 14 L-aspartate + 49 L-alanine + 25 L-asparagine + 16 L-arginine + 30 L-threonine + 13 L-cysteine + 15 L-tryptophan + 19 L-methionine + 46 L-leucine + 39 L-valine + 33 L-isoleucine + 16 L-lysine + 17 L-proline + 8 L-histidine + 37 L-phenylalanine + 24 L-tyrosine  (cytoplasm)

8223. KLMA_80427_cycle_accumulation
   KLMA_80427_misf -> KLMA_80427_misf2  (endoplasmic reticulum)

8224. KLMA_80427 Mature
   KLMA_80427[Golgi] -> KLMA 80427 mature[Golgi]  (Golgi)

8225. KLMA 90002 OG M1 ERAD2B
   KLMA_90002_OG_M1_misf -> KLMA_90002_OG_M1_misf_G1  (endoplasmic reticulum)

8226. KLMA_90002_OG_M1_ER no real function3
   KLMA_90002_OG_M1_misf_G1 -> KLMA_90002_OG_M1_misf_G2  (endoplasmic reticulum)

8227. KLMA_90002_OG_M1_ER no real function4
   KLMA_90002_OG_M1_misf_G2 -> KLMA_90002_OG_M1_misf_G3  (endoplasmic reticulum)

8228. KLMA 90002 OG M1 GPImisfoldII
   KLMA_90002_OG_M1_misf_G3 -> KLMA_90002_OG_M1_misf_G4  (endoplasmic reticulum)

8229. KLMA_90002_OG_M1_Survaliancecplx formation of misfoled protein_Yos9p_Hrd3p_Hrd1p_Usa1p_Der1p
   KLMA_90002_OG_M1_misf_G4 -> KLMA_90002_OG_M1_misf_G5  (endoplasmic reticulum)

8230. KLMA_90002_degradation_misfolding_c
   KLMA 90002 misfolding -> KLMA 90002 subunit  (cytoplasm)

8231. r_KLMA_90002_subunit_degradation
   293 ATP + 293 H2O + KLMA 90002 subunit -> 293 H+ + 293 ADP + 293 phosphate + 11 L-glycine + 15 L-serine + 15 L-glutamate + 10 L-glutamine + 13 L-aspartate + 14 L-alanine + 7 L-asparagine + 5 L-arginine + 11 L-threonine + 3 L-cysteine + 5 L-tryptophan + 4 L-methionine + 24 L-leucine + 19 L-valine + 26 L-isoleucine + 7 L-lysine + 11 L-proline + 5 L-histidine + 12 L-phenylalanine + 10 L-tyrosine  (cytoplasm)

8232. KLMA 90002 OG M1 cycle accumulation
   KLMA_90002_OG_M1_misf -> KLMA_90002_OG_M1_misf2  (endoplasmic reticulum)

8233. KLMA 90002 OG M1 GLOG Golgi O linked manosylation I sec Kre2p ktr1p ktr3p complex
   3 GDP-alpha-D-mannose[Golgi] + KLMA 90002 OG M1[Golgi] -> 3 GDP[Golgi] + KLMA 90002 OG M1 GOG G1[Golgi]  (Golgi)

8234. KLMA 90002 OG M1 GLOG Golgi O linked manosylation II sec Mnn1p complex
   2 GDP-alpha-D-mannose[Golgi] + KLMA 90002 OG M1 GOG G1[Golgi] -> 2 GDP[Golgi] + KLMA 90002 OG M1 GOG G2[Golgi]  (Golgi)

8235. KLMA_90002_OG_M1_GOG_G2 Mature
   KLMA 90002 OG M1 GOG G2[Golgi] -> KLMA 90002 OG M1 GOG G2 mature[Golgi]  (Golgi)

8236. KLMA 90003 OG M1 M9 ERAD2B
   KLMA_90003_OG_M1_M9_misf -> KLMA_90003_OG_M1_M9_misf_G1  (endoplasmic reticulum)

8237. KLMA 90003 OG M1 M9 GPImisfoldII
   KLMA_90003_OG_M1_M9_misf_G3 -> KLMA_90003_OG_M1_M9_misf_G4  (endoplasmic reticulum)

8238. KLMA_90003_OG_M1_M9_Survaliancecplx formation of misfoled protein_Yos9p_Hrd3p_Hrd1p_Usa1p_Der1p
   KLMA_90003_OG_M1_M9_misf_G4 -> KLMA_90003_OG_M1_M9_misf_G5  (endoplasmic reticulum)

8239. KLMA_90003_degradation_misfolding_c
   KLMA 90003 misfolding -> KLMA 90003 subunit  (cytoplasm)

8240. r_KLMA_90003_subunit_degradation
   471 ATP + 471 H2O + KLMA 90003 subunit -> 471 H+ + 471 ADP + 471 phosphate + 30 L-glycine + 23 L-serine + 6 L-glutamate + 7 L-glutamine + 7 L-aspartate + 21 L-alanine + 16 L-asparagine + 10 L-arginine + 16 L-threonine + 5 L-cysteine + 8 L-tryptophan + 11 L-methionine + 42 L-leucine + 34 L-valine + 37 L-isoleucine + 6 L-lysine + 18 L-proline + 13 L-histidine + 37 L-phenylalanine + 17 L-tyrosine  (cytoplasm)

8241. KLMA 90003 OG M1 M9 cycle accumulation
   KLMA_90003_OG_M1_M9_misf -> KLMA_90003_OG_M1_M9_misf2  (endoplasmic reticulum)

8242. KLMA 90003 OG M1 M8 GLNG Golgi N linked glycosylation I sec Och1p complex
   GDP-alpha-D-mannose[Golgi] + KLMA 90003 OG M1 M8[Golgi] -> GDP[Golgi] + KLMA 90003 OG M1 M8 GNG G1[Golgi]  (Golgi)

8243. KLMA 90003 OG M1 M8 GLNG Golgi N linked glycosylation II sec MPOLI complex
   GDP-alpha-D-mannose[Golgi] + KLMA 90003 OG M1 M8 GNG G1[Golgi] -> GDP[Golgi] + KLMA 90003 OG M1 M8 GNG G2[Golgi]  (Golgi)

8244. KLMA 90003 OG M1 M8 GLNG Golgi N linked glycosylation III sec MPoLII complex
   7.8 GDP-alpha-D-mannose[Golgi] + KLMA 90003 OG M1 M8 GNG G2[Golgi] -> 7.8 GDP[Golgi] + KLMA 90003 OG M1 M8 GNG G3[Golgi]  (Golgi)

8245. KLMA 90003 OG M1 M8 GLNG Golgi N linked glycosylation II sec Mnn1p Mnn2p Mnn5p complex
   GDP-alpha-D-mannose[Golgi] + KLMA 90003 OG M1 M8 GNG G3[Golgi] -> GDP[Golgi] + KLMA 90003 OG M1 M8 GNG G4[Golgi]  (Golgi)

8246. KLMA 90003 OG M1 M8 GNG G4 GLOG Golgi O linked manosylation I sec Kre2p ktr1p ktr3p complex
   3 GDP-alpha-D-mannose[Golgi] + KLMA 90003 OG M1 M8 GNG G4[Golgi] -> 3 GDP[Golgi] + KLMA 90003 OG M1 M8 GNG G4 GOG G1[Golgi]  (Golgi)

8247. KLMA 90003 OG M1 M8 GNG G4 GLOG Golgi O linked manosylation II sec Mnn1p complex
   2 GDP-alpha-D-mannose[Golgi] + KLMA 90003 OG M1 M8 GNG G4 GOG G1[Golgi] -> 2 GDP[Golgi] + KLMA 90003 OG M1 M8 GNG G4 GOG G2[Golgi]  (Golgi)

8248. KLMA_90003_OG_M1_M8_GNG_G4_GOG_G2 Mature
   KLMA 90003 OG M1 M8 GNG G4 GOG G2[Golgi] -> KLMA 90003 OG M1 M8 GNG G4 GOG G2 mature[Golgi]  (Golgi)

8249. KLMA_90009_ERAD2B
   KLMA_90009_misf -> KLMA_90009_misf_G1  (endoplasmic reticulum)

8250. KLMA_90009_ER no real function3
   KLMA_90009_misf_G1 -> KLMA_90009_misf_G2  (endoplasmic reticulum)

8251. KLMA_90009_ER no real function4
   KLMA_90009_misf_G2 -> KLMA_90009_misf_G3  (endoplasmic reticulum)

8252. KLMA 90009 GPImisfoldII
   KLMA_90009_misf_G3 -> KLMA_90009_misf_G4  (endoplasmic reticulum)

8253. KLMA_90009_Survaliancecplx formation of misfoled protein_Yos9p_Hrd3p_Hrd1p_Usa1p_Der1p
   KLMA_90009_misf_G4 -> KLMA_90009_misf_G5  (endoplasmic reticulum)

8254. KLMA 90009 ERAD sec Dsk2p Rad23p Uba1p complex
   KLMA 90009 misf G6 -> KLMA 90009 misfolding  (cytoplasm)

8255. KLMA_90009_degradation_misfolding_c
   KLMA 90009 misfolding -> KLMA 90009 subunit  (cytoplasm)

8256. r_KLMA_90009_subunit_degradation
   35 ATP + 35 H2O + KLMA 90009 subunit -> 35 H+ + 35 ADP + 35 phosphate + 2 L-serine + 2 L-glutamine + L-alanine + 2 L-arginine + L-methionine + 8 L-leucine + 2 L-valine + 3 L-isoleucine + L-lysine + L-proline + 3 L-phenylalanine + 2 L-tyrosine  (cytoplasm)

8257. KLMA_90009_cycle_accumulation
   KLMA_90009_misf -> KLMA_90009_misf2  (endoplasmic reticulum)

8258. KLMA_90009 Mature
   KLMA_90009[Golgi] -> KLMA 90009 mature[Golgi]  (Golgi)

8259. KLMA 90010 OG M1 M9 ERAD2B
   KLMA_90010_OG_M1_M9_misf -> KLMA_90010_OG_M1_M9_misf_G1  (endoplasmic reticulum)

8260. KLMA 90010 OG M1 M9 GPImisfoldII
   KLMA_90010_OG_M1_M9_misf_G3 -> KLMA_90010_OG_M1_M9_misf_G4  (endoplasmic reticulum)

8261. KLMA_90010_OG_M1_M9_Survaliancecplx formation of misfoled protein_Yos9p_Hrd3p_Hrd1p_Usa1p_Der1p
   KLMA_90010_OG_M1_M9_misf_G4 -> KLMA_90010_OG_M1_M9_misf_G5  (endoplasmic reticulum)

8262. KLMA_90010_degradation_misfolding_c
   KLMA 90010 misfolding -> KLMA 90010 subunit  (cytoplasm)

8263. r_KLMA_90010_subunit_degradation
   305 ATP + 305 H2O + KLMA 90010 subunit -> 305 H+ + 305 ADP + 305 phosphate + 18 L-glycine + 24 L-serine + 3 L-glutamate + 3 L-glutamine + 3 L-aspartate + 11 L-alanine + 9 L-asparagine + 2 L-arginine + 15 L-threonine + 5 L-tryptophan + 4 L-methionine + 42 L-leucine + 19 L-valine + 28 L-isoleucine + 6 L-lysine + 8 L-proline + 4 L-histidine + 23 L-phenylalanine + 9 L-tyrosine  (cytoplasm)

8264. KLMA 90010 OG M1 M9 cycle accumulation
   KLMA_90010_OG_M1_M9_misf -> KLMA_90010_OG_M1_M9_misf2  (endoplasmic reticulum)

8265. KLMA 90010 OG M1 M8 GLNG Golgi N linked glycosylation I sec Och1p complex
   GDP-alpha-D-mannose[Golgi] + KLMA 90010 OG M1 M8[Golgi] -> GDP[Golgi] + KLMA 90010 OG M1 M8 GNG G1[Golgi]  (Golgi)

8266. KLMA 90010 OG M1 M8 GLNG Golgi N linked glycosylation II sec MPOLI complex
   GDP-alpha-D-mannose[Golgi] + KLMA 90010 OG M1 M8 GNG G1[Golgi] -> GDP[Golgi] + KLMA 90010 OG M1 M8 GNG G2[Golgi]  (Golgi)

8267. KLMA 90010 OG M1 M8 GLNG Golgi N linked glycosylation III sec MPoLII complex
   7.8 GDP-alpha-D-mannose[Golgi] + KLMA 90010 OG M1 M8 GNG G2[Golgi] -> 7.8 GDP[Golgi] + KLMA 90010 OG M1 M8 GNG G3[Golgi]  (Golgi)

8268. KLMA 90010 OG M1 M8 GLNG Golgi N linked glycosylation II sec Mnn1p Mnn2p Mnn5p complex
   GDP-alpha-D-mannose[Golgi] + KLMA 90010 OG M1 M8 GNG G3[Golgi] -> GDP[Golgi] + KLMA 90010 OG M1 M8 GNG G4[Golgi]  (Golgi)

8269. KLMA 90010 OG M1 M8 GNG G4 GLOG Golgi O linked manosylation I sec Kre2p ktr1p ktr3p complex
   3 GDP-alpha-D-mannose[Golgi] + KLMA 90010 OG M1 M8 GNG G4[Golgi] -> 3 GDP[Golgi] + KLMA 90010 OG M1 M8 GNG G4 GOG G1[Golgi]  (Golgi)

8270. KLMA 90010 OG M1 M8 GNG G4 GLOG Golgi O linked manosylation II sec Mnn1p complex
   2 GDP-alpha-D-mannose[Golgi] + KLMA 90010 OG M1 M8 GNG G4 GOG G1[Golgi] -> 2 GDP[Golgi] + KLMA 90010 OG M1 M8 GNG G4 GOG G2[Golgi]  (Golgi)

8271. KLMA_90010_OG_M1_M8_GNG_G4_GOG_G2 Mature
   KLMA 90010 OG M1 M8 GNG G4 GOG G2[Golgi] -> KLMA 90010 OG M1 M8 GNG G4 GOG G2 mature[Golgi]  (Golgi)

8272. KLMA 90011 OG M1 M9 ERAD2B
   KLMA_90011_OG_M1_M9_misf -> KLMA_90011_OG_M1_M9_misf_G1  (endoplasmic reticulum)

8273. KLMA 90011 OG M1 M9 GPImisfoldII
   KLMA_90011_OG_M1_M9_misf_G3 -> KLMA_90011_OG_M1_M9_misf_G4  (endoplasmic reticulum)

8274. KLMA_90011_OG_M1_M9_Survaliancecplx formation of misfoled protein_Yos9p_Hrd3p_Hrd1p_Usa1p_Der1p
   KLMA_90011_OG_M1_M9_misf_G4 -> KLMA_90011_OG_M1_M9_misf_G5  (endoplasmic reticulum)

8275. KLMA_90011_degradation_misfolding_c
   KLMA 90011 misfolding -> KLMA 90011 subunit  (cytoplasm)

8276. r_KLMA_90011_subunit_degradation
   322 ATP + 322 H2O + KLMA 90011 subunit -> 322 H+ + 322 ADP + 322 phosphate + 20 L-glycine + 14 L-serine + 5 L-glutamate + 3 L-glutamine + 5 L-aspartate + 19 L-alanine + 6 L-asparagine + 5 L-arginine + 22 L-threonine + L-cysteine + 9 L-tryptophan + 9 L-methionine + 33 L-leucine + 21 L-valine + 25 L-isoleucine + 2 L-lysine + 6 L-proline + 12 L-histidine + 15 L-phenylalanine + 17 L-tyrosine  (cytoplasm)

8277. KLMA 90011 OG M1 M9 cycle accumulation
   KLMA_90011_OG_M1_M9_misf -> KLMA_90011_OG_M1_M9_misf2  (endoplasmic reticulum)

8278. KLMA 90011 OG M1 M8 GLNG Golgi N linked glycosylation I sec Och1p complex
   GDP-alpha-D-mannose[Golgi] + KLMA 90011 OG M1 M8[Golgi] -> GDP[Golgi] + KLMA 90011 OG M1 M8 GNG G1[Golgi]  (Golgi)

8279. KLMA 90011 OG M1 M8 GLNG Golgi N linked glycosylation II sec MPOLI complex
   GDP-alpha-D-mannose[Golgi] + KLMA 90011 OG M1 M8 GNG G1[Golgi] -> GDP[Golgi] + KLMA 90011 OG M1 M8 GNG G2[Golgi]  (Golgi)

8280. KLMA 90011 OG M1 M8 GLNG Golgi N linked glycosylation III sec MPoLII complex
   7.8 GDP-alpha-D-mannose[Golgi] + KLMA 90011 OG M1 M8 GNG G2[Golgi] -> 7.8 GDP[Golgi] + KLMA 90011 OG M1 M8 GNG G3[Golgi]  (Golgi)

8281. KLMA 90011 OG M1 M8 GLNG Golgi N linked glycosylation II sec Mnn1p Mnn2p Mnn5p complex
   GDP-alpha-D-mannose[Golgi] + KLMA 90011 OG M1 M8 GNG G3[Golgi] -> GDP[Golgi] + KLMA 90011 OG M1 M8 GNG G4[Golgi]  (Golgi)

8282. KLMA 90011 OG M1 M8 GNG G4 GLOG Golgi O linked manosylation I sec Kre2p ktr1p ktr3p complex
   3 GDP-alpha-D-mannose[Golgi] + KLMA 90011 OG M1 M8 GNG G4[Golgi] -> 3 GDP[Golgi] + KLMA 90011 OG M1 M8 GNG G4 GOG G1[Golgi]  (Golgi)

8283. KLMA 90011 OG M1 M8 GNG G4 GLOG Golgi O linked manosylation II sec Mnn1p complex
   2 GDP-alpha-D-mannose[Golgi] + KLMA 90011 OG M1 M8 GNG G4 GOG G1[Golgi] -> 2 GDP[Golgi] + KLMA 90011 OG M1 M8 GNG G4 GOG G2[Golgi]  (Golgi)

8284. KLMA_90011_OG_M1_M8_GNG_G4_GOG_G2 Mature
   KLMA 90011 OG M1 M8 GNG G4 GOG G2[Golgi] -> KLMA 90011 OG M1 M8 GNG G4 GOG G2 mature[Golgi]  (Golgi)

8285. KLMA 90012 OG M1 ERAD2B
   KLMA_90012_OG_M1_misf -> KLMA_90012_OG_M1_misf_G1  (endoplasmic reticulum)

8286. KLMA_90012_OG_M1_ER no real function3
   KLMA_90012_OG_M1_misf_G1 -> KLMA_90012_OG_M1_misf_G2  (endoplasmic reticulum)

8287. KLMA_90012_OG_M1_ER no real function4
   KLMA_90012_OG_M1_misf_G2 -> KLMA_90012_OG_M1_misf_G3  (endoplasmic reticulum)